Arachidonic acid metabolism in Tolumonas auensis (strain DSM 9187 / TA4)
Subsystem of Path2Models BMID000000141974, a genome-scale metabolic model of Tolumonas auensis (strain DSM 9187 / TA4). It holds 1 reaction and 1 gene.
The model assigns no subsystems; reactions are grouped by the KEGG pathway of their KEGG reaction, so a group may be only a fragment of its pathway. Arrows are two-way because the pipeline did not curate directions.

reaction | equation | compartment | EC | gene rule | PMID
MNXR59551_i: (5-Glutamyl)-peptide:amino-acid 5-glutamyltransferase | H(+) + an L-amino acid + leukotriene C4 <=> 5-L-glutamyl amino acid + leukotriene D4 | intracellular | 2.3.2.2 | Tola_1957 | -